A KEGG organism pathway
Organism: Burkholderia pseudomallei BPC006 (Prokaryotes > Bacteria > Betaproteobacteria > Burkholderia)
The steps and any description are KEGG's general ones. This genome's genes are matched to them by orthology.
Only part of this genome's gene assignments is listed here.

Interactions and regulation (reference wiring, genes placed by orthology):
* BPC006_I3977 [cheA] activates BPC006_I3970 [cheY]/BPC006_I3978 [cheY] and BPC006_I3972 [cheB] by phosphorylation.
* BPC006_I3972 [cheB] activates and inhibits BPC006_I0508 [mcp] group (BPC006_I0508 [mcp], BPC006_I1742 [mcp], BPC006_I2052 [mcp], BPC006_I4014 [mcp], BPC006_II0672 [mcp], BPC006_II1028 [mcp], BPC006_II1620 [mcp], BPC006_II2582 [mcp], BPC006_II2599 [mcp], BPC006_I0333 [tsr], BPC006_I1925 [tsr], BPC006_I3975 [tsr], BPC006_II0286 [tsr], BPC006_II1296 [tsr]) and BPC006_I0748 [aer]/BPC006_II0369 [aer] by demethylation.
* BPC006_I0748 [aer]/BPC006_II0369 [aer] activates the complex of BPC006_I2053 [cheW]/BPC006_I3976 [cheW] + BPC006_I3977 [cheA].
* BPC006_I0508 [mcp] group activates the complex of BPC006_I2053 [cheW]/BPC006_I3976 [cheW] + BPC006_I3977 [cheA].
* BPC006_I3970 [cheY]/BPC006_I3978 [cheY] dissociates from BPC006_II3112 [cheC].
* BPC006_I3974 [cheR] activates and inhibits BPC006_I0508 [mcp] group and BPC006_I0748 [aer]/BPC006_II0369 [aer] by methylation.
* D-Ribose activates BPC006_I1919 [rbsB].
* Serine activates BPC006_I0333 [tsr] group (BPC006_I0333 [tsr], BPC006_I1925 [tsr], BPC006_I3975 [tsr], BPC006_II0286 [tsr], BPC006_II1296 [tsr]).
* BPC006_I0333 [tsr] group activates the complex of BPC006_I2053 [cheW]/BPC006_I3976 [cheW] + BPC006_I3977 [cheA].

Genes:
* BPC006_I3974: chemotaxis protein methyltransferase CheR [K00575; EC 2.1.1.80]
* BPC006_I3980: flagellar motor protein MotA [K02556]
* BPC006_I3979: flagellar motor protein MotB [K02557]
* BPC006_I0508: methyl-accepting chemotaxis protein [K03406]
* BPC006_I1742: methyl-accepting chemotaxis protein [K03406]
* BPC006_I2052: methyl-accepting chemotaxis protein [K03406]
* BPC006_I4014: methyl-accepting chemotaxis protein [K03406]
* BPC006_II0672: methyl-accepting chemotaxis protein [K03406]
* BPC006_II1028: methyl-accepting chemotaxis protein [K03406]
* BPC006_II1620: methyl-accepting chemotaxis protein [K03406]
* BPC006_II2582: methyl-accepting chemotaxis protein [K03406]
* BPC006_II2599: methyl-accepting chemotaxis protein [K03406]
* BPC006_I3977: chemotaxis protein CheA [K03407; EC 2.7.13.3]
* BPC006_I2053: chemotaxis protein CheW [K03408]
* BPC006_I3976: chemotaxis protein CheW [K03408]
* BPC006_II3112: CheC family phosphatase [K03410]
* BPC006_I3972: chemotaxis-specific methylesterase [K03412; EC 3.1.1.61, 3.5.1.44]
* BPC006_I3970: chemotaxis protein CheY [K03413]
* BPC006_I3978: chemotaxis protein CheY [K03413]
* BPC006_I0748: aerotaxis sensor receptor [K03776]
* BPC006_II0369: aerotaxis sensor receptor [K03776]
* BPC006_I0333: methyl-accepting chemotaxis protein [K05874]
* BPC006_I1925: methyl-accepting chemotaxis protein [K05874]
* BPC006_I3975: methyl-accepting chemotaxis protein [K05874]
* BPC006_II0286: methyl-accepting chemotaxis protein [K05874]
* BPC006_II1296: methyl-accepting chemotaxis protein [K05874]
* BPC006_I1919: putative ribose ABC transporter, periplasmic ribose-binding protein [K10439]

The pathway described above: Bacterial chemotaxis - Burkholderia pseudomallei BPC006
KEGG pathway bpq02030
Class: Cellular Processes > Cell motility

Chemotaxis is the process by which cells sense chemical gradients in their environment and then move towards more favorable conditions. In chemotaxis, events at the receptors control autophosphorylation of the CheA histidine kinase, and the phosphohistidine is the substrate for the response regulator CheY, which catalyzes the transfer of the phosphoryl group to a conserved aspartate. The resulting CheY-P can interact with the switch mechanism in the motor. This interaction causes a change in behavior, such as in direction or speed of rotation of flagella.
